A KEGG organism pathway
Organism: Chitinophaga pinensis (Prokaryotes > Bacteria > Bacteroidota > Chitinophaga)
Genes are placed on KEGG's reference pathway by orthology. The organism may not use every step.

Reaction sequence 1
1) Acetyl-[acyl-carrier protein] + Malonyl-[acyl-carrier protein] => Acetoacetyl-[acp]. Acetyl-[acyl-carrier protein] + Malonyl-[acyl-carrier protein] <=> Acetoacetyl-[acp] + CO2 + Acyl-carrier protein (R04355, EC 2.3.1.179, 2.3.1.41). Catalysed by 3-oxoacyl-[acyl-carrier-protein] synthase I: Cpin_1855, Cpin_1861, Cpin_1866, Cpin_5030, Cpin_6844; 3-oxoacyl-[acyl-carrier-protein] synthase II: Cpin_0157, Cpin_0362, Cpin_1867, Cpin_4968.
2) Acetoacetyl-[acp] => (3R)-3-Hydroxybutanoyl-[acyl-carrier protein]. (3R)-3-Hydroxybutanoyl-[acyl-carrier protein] + NADP+ <=> Acetoacetyl-[acp] + NADPH + H+ (R04533, EC 1.1.1.100). Catalysed by 3-oxoacyl-[acyl-carrier protein] reductase: Cpin_0127, Cpin_0128, Cpin_0870, Cpin_1462, Cpin_1854, Cpin_2887, Cpin_3140, Cpin_4101, Cpin_4301, Cpin_4563, Cpin_5129, Cpin_5699.
3) (3R)-3-Hydroxybutanoyl-[acyl-carrier protein] => But-2-enoyl-[acyl-carrier protein]. (3R)-3-Hydroxybutanoyl-[acyl-carrier protein] <=> But-2-enoyl-[acyl-carrier protein] + H2O (R04428, EC 4.2.1.59). Catalysed by 3-hydroxyacyl-[acyl-carrier-protein] dehydratase: Cpin_1871, Cpin_5031; UDP-3-O-[3-hydroxymyristoyl] N-acetylglucosamine deacetylase / 3-hydroxyacyl-[acyl-carrier-protein] dehydratase: Cpin_1279.
4) But-2-enoyl-[acyl-carrier protein] => Butyryl-[acp]. Butyryl-[acp] + NAD+ <=> But-2-enoyl-[acyl-carrier protein] + NADH + H+ (R04429, EC 1.3.1.9). Catalysed by enoyl-[acyl-carrier protein] reductase I: Cpin_6892; enoyl-[acyl-carrier protein] reductase II: Cpin_7295. Alternatively: Butyryl-[acp] + NADP+ <=> But-2-enoyl-[acyl-carrier protein] + NADPH + H+ (R04430, EC 1.3.1.10, 1.3.1.104). Catalysed by enoyl-[acyl-carrier protein] reductase I: Cpin_6892; enoyl-[acyl-carrier protein] reductase III: Cpin_5032.
5) Butyryl-[acp] + Malonyl-[acyl-carrier protein] => 3-Oxohexanoyl-[acp]. Butyryl-[acp] + Malonyl-[acyl-carrier protein] <=> 3-Oxohexanoyl-[acp] + CO2 + Acyl-carrier protein (R04952, EC 2.3.1.179, 2.3.1.41). Catalysed by 3-oxoacyl-[acyl-carrier-protein] synthase I: Cpin_1855, Cpin_1861, Cpin_1866, Cpin_5030, Cpin_6844; 3-oxoacyl-[acyl-carrier-protein] synthase II: Cpin_0157, Cpin_0362, Cpin_1867, Cpin_4968.
6) 3-Oxohexanoyl-[acp] => (3R)-3-Hydroxyhexanoyl-[acyl-carrier protein]. (3R)-3-Hydroxyhexanoyl-[acyl-carrier protein] + NADP+ <=> 3-Oxohexanoyl-[acp] + NADPH + H+ (R04953, EC 1.1.1.100). Catalysed by 3-oxoacyl-[acyl-carrier protein] reductase: Cpin_0127, Cpin_0128, Cpin_0870, Cpin_1462, Cpin_1854, Cpin_2887, Cpin_3140, Cpin_4101, Cpin_4301, Cpin_4563, Cpin_5129, Cpin_5699.
7) (3R)-3-Hydroxyhexanoyl-[acyl-carrier protein] => trans-Hex-2-enoyl-[acp]. (3R)-3-Hydroxyhexanoyl-[acyl-carrier protein] <=> trans-Hex-2-enoyl-[acp] + H2O (R04954, EC 4.2.1.59). Catalysed by 3-hydroxyacyl-[acyl-carrier-protein] dehydratase: Cpin_1871, Cpin_5031; UDP-3-O-[3-hydroxymyristoyl] N-acetylglucosamine deacetylase / 3-hydroxyacyl-[acyl-carrier-protein] dehydratase: Cpin_1279.
8) trans-Hex-2-enoyl-[acp] => Hexanoyl-[acp]. Hexanoyl-[acp] + NAD+ <=> trans-Hex-2-enoyl-[acp] + NADH + H+ (R04955, EC 1.3.1.9). Catalysed by enoyl-[acyl-carrier protein] reductase I: Cpin_6892; enoyl-[acyl-carrier protein] reductase II: Cpin_7295. Alternatively: Hexanoyl-[acp] + NADP+ <=> trans-Hex-2-enoyl-[acp] + NADPH + H+ (R04956, EC 1.3.1.10, 1.3.1.104). Catalysed by enoyl-[acyl-carrier protein] reductase I: Cpin_6892; enoyl-[acyl-carrier protein] reductase III: Cpin_5032.
9) Hexanoyl-[acp] + Malonyl-[acyl-carrier protein] => 3-Oxooctanoyl-[acp]. Hexanoyl-[acp] + Malonyl-[acyl-carrier protein] <=> 3-Oxooctanoyl-[acp] + CO2 + Acyl-carrier protein (R04957, EC 2.3.1.179, 2.3.1.41). Catalysed by 3-oxoacyl-[acyl-carrier-protein] synthase I: Cpin_1855, Cpin_1861, Cpin_1866, Cpin_5030, Cpin_6844; 3-oxoacyl-[acyl-carrier-protein] synthase II: Cpin_0157, Cpin_0362, Cpin_1867, Cpin_4968.
10) 3-Oxooctanoyl-[acp] => (3R)-3-Hydroxyoctanoyl-[acyl-carrier protein]. (3R)-3-Hydroxyoctanoyl-[acyl-carrier protein] + NADP+ <=> 3-Oxooctanoyl-[acp] + NADPH + H+ (R04536, EC 1.1.1.100). Catalysed by 3-oxoacyl-[acyl-carrier protein] reductase: Cpin_0127, Cpin_0128, Cpin_0870, Cpin_1462, Cpin_1854, Cpin_2887, Cpin_3140, Cpin_4101, Cpin_4301, Cpin_4563, Cpin_5129, Cpin_5699.
11) (3R)-3-Hydroxyoctanoyl-[acyl-carrier protein] => trans-Oct-2-enoyl-[acp]. (3R)-3-Hydroxyoctanoyl-[acyl-carrier protein] <=> trans-Oct-2-enoyl-[acp] + H2O (R04537, EC 4.2.1.59). Catalysed by 3-hydroxyacyl-[acyl-carrier-protein] dehydratase: Cpin_1871, Cpin_5031; UDP-3-O-[3-hydroxymyristoyl] N-acetylglucosamine deacetylase / 3-hydroxyacyl-[acyl-carrier-protein] dehydratase: Cpin_1279.
12) trans-Oct-2-enoyl-[acp] => Octanoyl-[acp]. Octanoyl-[acp] + NAD+ <=> trans-Oct-2-enoyl-[acp] + NADH + H+ (R04958, EC 1.3.1.9). Catalysed by enoyl-[acyl-carrier protein] reductase I: Cpin_6892; enoyl-[acyl-carrier protein] reductase II: Cpin_7295. Alternatively: Octanoyl-[acp] + NADP+ <=> trans-Oct-2-enoyl-[acp] + NADPH + H+ (R04959, EC 1.3.1.10, 1.3.1.104). Catalysed by enoyl-[acyl-carrier protein] reductase I: Cpin_6892; enoyl-[acyl-carrier protein] reductase III: Cpin_5032.
13) Octanoyl-[acp] + Malonyl-[acyl-carrier protein] => 3-Oxodecanoyl-[acp]. Octanoyl-[acp] + Malonyl-[acyl-carrier protein] <=> 3-Oxodecanoyl-[acp] + CO2 + Acyl-carrier protein (R04960, EC 2.3.1.179, 2.3.1.41). Catalysed by 3-oxoacyl-[acyl-carrier-protein] synthase I: Cpin_1855, Cpin_1861, Cpin_1866, Cpin_5030, Cpin_6844; 3-oxoacyl-[acyl-carrier-protein] synthase II: Cpin_0157, Cpin_0362, Cpin_1867, Cpin_4968.
14) 3-Oxodecanoyl-[acp] => (3R)-3-Hydroxydecanoyl-[acyl-carrier protein]. (3R)-3-Hydroxydecanoyl-[acyl-carrier protein] + NADP+ <=> 3-Oxodecanoyl-[acp] + NADPH (R04534, EC 1.1.1.100). Catalysed by 3-oxoacyl-[acyl-carrier protein] reductase: Cpin_0127, Cpin_0128, Cpin_0870, Cpin_1462, Cpin_1854, Cpin_2887, Cpin_3140, Cpin_4101, Cpin_4301, Cpin_4563, Cpin_5129, Cpin_5699.
15) (3R)-3-Hydroxydecanoyl-[acyl-carrier protein] => trans-Dec-2-enoyl-[acp]. (3R)-3-Hydroxydecanoyl-[acyl-carrier protein] <=> trans-Dec-2-enoyl-[acp] + H2O (R04535, EC 4.2.1.59). Catalysed by 3-hydroxyacyl-[acyl-carrier-protein] dehydratase: Cpin_1871, Cpin_5031; UDP-3-O-[3-hydroxymyristoyl] N-acetylglucosamine deacetylase / 3-hydroxyacyl-[acyl-carrier-protein] dehydratase: Cpin_1279.
16) trans-Dec-2-enoyl-[acp] => Decanoyl-[acp]. Decanoyl-[acp] + NAD+ <=> trans-Dec-2-enoyl-[acp] + NADH + H+ (R04961, EC 1.3.1.9). Catalysed by enoyl-[acyl-carrier protein] reductase I: Cpin_6892; enoyl-[acyl-carrier protein] reductase II: Cpin_7295. Alternatively: Decanoyl-[acp] + NADP+ <=> trans-Dec-2-enoyl-[acp] + NADPH + H+ (R04962, EC 1.3.1.10, 1.3.1.104). Catalysed by enoyl-[acyl-carrier protein] reductase I: Cpin_6892; enoyl-[acyl-carrier protein] reductase III: Cpin_5032.
17) Decanoyl-[acp] + Malonyl-[acyl-carrier protein] => 3-Oxododecanoyl-[acp]. Decanoyl-[acp] + Malonyl-[acyl-carrier protein] <=> 3-Oxododecanoyl-[acp] + CO2 + Acyl-carrier protein (R04963, EC 2.3.1.179, 2.3.1.41). Catalysed by 3-oxoacyl-[acyl-carrier-protein] synthase I: Cpin_1855, Cpin_1861, Cpin_1866, Cpin_5030, Cpin_6844; 3-oxoacyl-[acyl-carrier-protein] synthase II: Cpin_0157, Cpin_0362, Cpin_1867, Cpin_4968.
18) 3-Oxododecanoyl-[acp] => (3R)-3-Hydroxydodecanoyl-[acyl-carrier protein]. (3R)-3-Hydroxydodecanoyl-[acyl-carrier protein] + NADP+ <=> 3-Oxododecanoyl-[acp] + NADPH + H+ (R04964, EC 1.1.1.100). Catalysed by 3-oxoacyl-[acyl-carrier protein] reductase: Cpin_0127, Cpin_0128, Cpin_0870, Cpin_1462, Cpin_1854, Cpin_2887, Cpin_3140, Cpin_4101, Cpin_4301, Cpin_4563, Cpin_5129, Cpin_5699.
19) (3R)-3-Hydroxydodecanoyl-[acyl-carrier protein] => trans-Dodec-2-enoyl-[acp]. (3R)-3-Hydroxydodecanoyl-[acyl-carrier protein] <=> trans-Dodec-2-enoyl-[acp] + H2O (R04965, EC 4.2.1.59). Catalysed by 3-hydroxyacyl-[acyl-carrier-protein] dehydratase: Cpin_1871, Cpin_5031; UDP-3-O-[3-hydroxymyristoyl] N-acetylglucosamine deacetylase / 3-hydroxyacyl-[acyl-carrier-protein] dehydratase: Cpin_1279.
20) trans-Dodec-2-enoyl-[acp] => Dodecanoyl-[acyl-carrier protein]. Dodecanoyl-[acyl-carrier protein] + NAD+ <=> trans-Dodec-2-enoyl-[acp] + NADH + H+ (R04724, EC 1.3.1.9). Catalysed by enoyl-[acyl-carrier protein] reductase I: Cpin_6892; enoyl-[acyl-carrier protein] reductase II: Cpin_7295. Alternatively: Dodecanoyl-[acyl-carrier protein] + NADP+ <=> trans-Dodec-2-enoyl-[acp] + NADPH + H+ (R04725, EC 1.3.1.10, 1.3.1.104). Catalysed by enoyl-[acyl-carrier protein] reductase I: Cpin_6892; enoyl-[acyl-carrier protein] reductase III: Cpin_5032.
21) Dodecanoyl-[acyl-carrier protein] + Malonyl-[acyl-carrier protein] => 3-Oxotetradecanoyl-[acp]. Dodecanoyl-[acyl-carrier protein] + Malonyl-[acyl-carrier protein] <=> 3-Oxotetradecanoyl-[acp] + CO2 + Acyl-carrier protein (R04726, EC 2.3.1.179, 2.3.1.41). Catalysed by 3-oxoacyl-[acyl-carrier-protein] synthase I: Cpin_1855, Cpin_1861, Cpin_1866, Cpin_5030, Cpin_6844; 3-oxoacyl-[acyl-carrier-protein] synthase II: Cpin_0157, Cpin_0362, Cpin_1867, Cpin_4968.
22) 3-Oxotetradecanoyl-[acp] => (3R)-3-Hydroxytetradecanoyl-[acyl-carrier protein]. (3R)-3-Hydroxytetradecanoyl-[acyl-carrier protein] + NADP+ <=> 3-Oxotetradecanoyl-[acp] + NADPH + H+ (R04566, EC 1.1.1.100). Catalysed by 3-oxoacyl-[acyl-carrier protein] reductase: Cpin_0127, Cpin_0128, Cpin_0870, Cpin_1462, Cpin_1854, Cpin_2887, Cpin_3140, Cpin_4101, Cpin_4301, Cpin_4563, Cpin_5129, Cpin_5699.
23) (3R)-3-Hydroxytetradecanoyl-[acyl-carrier protein] => trans-Tetradec-2-enoyl-[acp]. (3R)-3-Hydroxytetradecanoyl-[acyl-carrier protein] <=> trans-Tetradec-2-enoyl-[acp] + H2O (R04568, EC 4.2.1.59). Catalysed by 3-hydroxyacyl-[acyl-carrier-protein] dehydratase: Cpin_1871, Cpin_5031; UDP-3-O-[3-hydroxymyristoyl] N-acetylglucosamine deacetylase / 3-hydroxyacyl-[acyl-carrier-protein] dehydratase: Cpin_1279.
24) trans-Tetradec-2-enoyl-[acp] => Tetradecanoyl-[acp]. Tetradecanoyl-[acp] + NAD+ <=> trans-Tetradec-2-enoyl-[acp] + NADH + H+ (R04966, EC 1.3.1.9). Catalysed by enoyl-[acyl-carrier protein] reductase I: Cpin_6892; enoyl-[acyl-carrier protein] reductase II: Cpin_7295. Alternatively: Tetradecanoyl-[acp] + NADP+ <=> trans-Tetradec-2-enoyl-[acp] + NADPH + H+ (R04967, EC 1.3.1.10, 1.3.1.104). Catalysed by enoyl-[acyl-carrier protein] reductase I: Cpin_6892; enoyl-[acyl-carrier protein] reductase III: Cpin_5032.
25) Tetradecanoyl-[acp] + Malonyl-[acyl-carrier protein] => 3-Oxohexadecanoyl-[acp]. Tetradecanoyl-[acp] + Malonyl-[acyl-carrier protein] <=> 3-Oxohexadecanoyl-[acp] + CO2 + Acyl-carrier protein (R04968, EC 2.3.1.179, 2.3.1.41). Catalysed by 3-oxoacyl-[acyl-carrier-protein] synthase I: Cpin_1855, Cpin_1861, Cpin_1866, Cpin_5030, Cpin_6844; 3-oxoacyl-[acyl-carrier-protein] synthase II: Cpin_0157, Cpin_0362, Cpin_1867, Cpin_4968.
26) 3-Oxohexadecanoyl-[acp] => (3R)-3-Hydroxypalmitoyl-[acyl-carrier protein]. (3R)-3-Hydroxypalmitoyl-[acyl-carrier protein] + NADP+ <=> 3-Oxohexadecanoyl-[acp] + NADPH + H+ (R04543, EC 1.1.1.100). Catalysed by 3-oxoacyl-[acyl-carrier protein] reductase: Cpin_0127, Cpin_0128, Cpin_0870, Cpin_1462, Cpin_1854, Cpin_2887, Cpin_3140, Cpin_4101, Cpin_4301, Cpin_4563, Cpin_5129, Cpin_5699.
27) (3R)-3-Hydroxypalmitoyl-[acyl-carrier protein] => trans-Hexadec-2-enoyl-[acp]. (3R)-3-Hydroxypalmitoyl-[acyl-carrier protein] <=> trans-Hexadec-2-enoyl-[acp] + H2O (R04544, EC 4.2.1.59). Catalysed by 3-hydroxyacyl-[acyl-carrier-protein] dehydratase: Cpin_1871, Cpin_5031; UDP-3-O-[3-hydroxymyristoyl] N-acetylglucosamine deacetylase / 3-hydroxyacyl-[acyl-carrier-protein] dehydratase: Cpin_1279.
28) trans-Hexadec-2-enoyl-[acp] => Hexadecanoyl-[acp]. Hexadecanoyl-[acp] + NAD+ <=> trans-Hexadec-2-enoyl-[acp] + NADH + H+ (R04969, EC 1.3.1.9). Catalysed by enoyl-[acyl-carrier protein] reductase I: Cpin_6892; enoyl-[acyl-carrier protein] reductase II: Cpin_7295. Alternatively: Hexadecanoyl-[acp] + NADP+ <=> trans-Hexadec-2-enoyl-[acp] + NADPH + H+ (R04970, EC 1.3.1.10, 1.3.1.104). Catalysed by enoyl-[acyl-carrier protein] reductase I: Cpin_6892; enoyl-[acyl-carrier protein] reductase III: Cpin_5032.

Reaction sequence 2 (genes listed for only part of it)
1) Acetyl-CoA => Malonyl-CoA. ATP + Acetyl-CoA + HCO3- <=> ADP + Orthophosphate + Malonyl-CoA (R00742, EC 6.4.1.2). Catalysed by acetyl-CoA carboxylase, biotin carboxylase subunit: Cpin_1521, Cpin_1660; acetyl-CoA carboxylase carboxyl transferase subunit alpha: Cpin_6634; acetyl-CoA carboxylase carboxyl transferase subunit beta: Cpin_3664; acetyl-CoA carboxylase biotin carboxyl carrier protein: Cpin_1659.
2) Malonyl-CoA => Malonyl-[acyl-carrier protein]. Malonyl-CoA + Acyl-carrier protein <=> CoA + Malonyl-[acyl-carrier protein] (R01626, EC 2.3.1.39). Catalysed by [acyl-carrier-protein] S-malonyltransferase: Cpin_3417, Cpin_6954.
3) From the substrate of step 1: Acetyl-CoA => Acetyl-[acyl-carrier protein]. Reaction R01624. No gene is listed for this step.
4) Acetyl-[acyl-carrier protein] + Malonyl-[acyl-carrier protein] => Acetoacetyl-[acp]. Reaction R04355 (Cpin_1855, Cpin_1861, Cpin_1866, Cpin_5030, Cpin_6844, Cpin_0157, Cpin_0362, Cpin_1867, Cpin_4968), as in step 1 of reaction sequence 1.
* Alternative to steps 3-4: Acetyl-CoA + Malonyl-[acyl-carrier protein] => Acetoacetyl-[acp]. Acetyl-CoA + Malonyl-[acyl-carrier protein] <=> Acetoacetyl-[acp] + CoA + CO2 (R10707, EC 2.3.1.180). Catalysed by 3-oxoacyl-[acyl-carrier-protein] synthase III: Cpin_2173, Cpin_3414, Cpin_6850, Cpin_6948.

Reaction sequence 3 (genes listed for only part of it)
1) Palmitoyl-CoA => trans-Hexadec-2-enoyl-CoA. Reaction R01279. No gene is listed for this step.
2) trans-Hexadec-2-enoyl-CoA <=> (S)-3-Hydroxyhexadecanoyl-CoA. (S)-3-Hydroxyhexadecanoyl-CoA <=> trans-Hexadec-2-enoyl-CoA + H2O (R04738, EC 4.2.1.17). Catalysed by enoyl-CoA hydratase: Cpin_6304.
3) (S)-3-Hydroxyhexadecanoyl-CoA <=> 3-Oxopalmitoyl-CoA. (S)-3-Hydroxyhexadecanoyl-CoA + NAD+ <=> 3-Oxopalmitoyl-CoA + NADH + H+ (R04737, EC 1.1.1.35). Catalysed by 3-hydroxyacyl-CoA dehydrogenase: Cpin_7062.
4) 3-Oxopalmitoyl-CoA <=> Tetradecanoyl-CoA + Acetyl-CoA. Tetradecanoyl-CoA + Acetyl-CoA <=> CoA + 3-Oxopalmitoyl-CoA (R03991, EC 2.3.1.16). Catalysed by acetyl-CoA acyltransferase: Cpin_7110.
5) Tetradecanoyl-CoA => trans-Tetradec-2-enoyl-CoA. Reaction R03990. No gene is listed for this step.
6) trans-Tetradec-2-enoyl-CoA <=> (S)-3-Hydroxytetradecanoyl-CoA. (S)-3-Hydroxytetradecanoyl-CoA <=> trans-Tetradec-2-enoyl-CoA + H2O (R04740, EC 4.2.1.17). Catalysed by enoyl-CoA hydratase: Cpin_6304.
7) (S)-3-Hydroxytetradecanoyl-CoA <=> 3-Oxotetradecanoyl-CoA. (S)-3-Hydroxytetradecanoyl-CoA + NAD+ <=> 3-Oxotetradecanoyl-CoA + NADH (R04739, EC 1.1.1.35). Catalysed by 3-hydroxyacyl-CoA dehydrogenase: Cpin_7062.
8) 3-Oxotetradecanoyl-CoA <=> Lauroyl-CoA + Acetyl-CoA. Lauroyl-CoA + Acetyl-CoA <=> CoA + 3-Oxotetradecanoyl-CoA (R03858, EC 2.3.1.16). Catalysed by acetyl-CoA acyltransferase: Cpin_7110.
9) Lauroyl-CoA => 2-trans-Dodecenoyl-CoA. Reaction R03857. No gene is listed for this step.
10) 2-trans-Dodecenoyl-CoA <=> (S)-3-Hydroxydodecanoyl-CoA. (S)-3-Hydroxydodecanoyl-CoA <=> 2-trans-Dodecenoyl-CoA + H2O (R04170, EC 4.2.1.17). Catalysed by enoyl-CoA hydratase: Cpin_6304.
11) (S)-3-Hydroxydodecanoyl-CoA <=> 3-Oxododecanoyl-CoA. (S)-3-Hydroxydodecanoyl-CoA + NAD+ <=> 3-Oxododecanoyl-CoA + NADH + H+ (R04741, EC 1.1.1.35). Catalysed by 3-hydroxyacyl-CoA dehydrogenase: Cpin_7062.
12) 3-Oxododecanoyl-CoA <=> Decanoyl-CoA + Acetyl-CoA. Decanoyl-CoA + Acetyl-CoA <=> CoA + 3-Oxododecanoyl-CoA (R04742, EC 2.3.1.16). Catalysed by acetyl-CoA acyltransferase: Cpin_7110.
13) Decanoyl-CoA => trans-Dec-2-enoyl-CoA. Reaction R04754. No gene is listed for this step.
14) trans-Dec-2-enoyl-CoA <=> (S)-Hydroxydecanoyl-CoA. (S)-Hydroxydecanoyl-CoA <=> trans-Dec-2-enoyl-CoA + H2O (R04744, EC 4.2.1.17). Catalysed by enoyl-CoA hydratase: Cpin_6304.
15) (S)-Hydroxydecanoyl-CoA <=> 3-Oxodecanoyl-CoA. (S)-Hydroxydecanoyl-CoA + NAD+ <=> 3-Oxodecanoyl-CoA + NADH + H+ (R04743, EC 1.1.1.35). Catalysed by 3-hydroxyacyl-CoA dehydrogenase: Cpin_7062.
16) 3-Oxodecanoyl-CoA <=> Octanoyl-CoA + Acetyl-CoA. Octanoyl-CoA + Acetyl-CoA <=> CoA + 3-Oxodecanoyl-CoA (R03778, EC 2.3.1.16). Catalysed by acetyl-CoA acyltransferase: Cpin_7110.
17) Octanoyl-CoA => trans-Oct-2-enoyl-CoA. Reaction R03777. No gene is listed for this step.
18) trans-Oct-2-enoyl-CoA <=> (S)-3-Hydroxyoctanoyl-CoA. (S)-3-Hydroxyoctanoyl-CoA <=> trans-Oct-2-enoyl-CoA + H2O (R04746, EC 4.2.1.17). Catalysed by enoyl-CoA hydratase: Cpin_6304.
19) (S)-3-Hydroxyoctanoyl-CoA <=> 3-Oxooctanoyl-CoA. (S)-3-Hydroxyoctanoyl-CoA + NAD+ <=> 3-Oxooctanoyl-CoA + NADH + H+ (R04745, EC 1.1.1.35). Catalysed by 3-hydroxyacyl-CoA dehydrogenase: Cpin_7062.
20) 3-Oxooctanoyl-CoA <=> Hexanoyl-CoA + Acetyl-CoA. Hexanoyl-CoA + Acetyl-CoA <=> CoA + 3-Oxooctanoyl-CoA (R04747, EC 2.3.1.16). Catalysed by acetyl-CoA acyltransferase: Cpin_7110.
21) Hexanoyl-CoA => trans-Hex-2-enoyl-CoA. Reaction R04751. No gene is listed for this step.
22) trans-Hex-2-enoyl-CoA <=> (S)-Hydroxyhexanoyl-CoA. (S)-Hydroxyhexanoyl-CoA <=> trans-Hex-2-enoyl-CoA + H2O (R04749, EC 4.2.1.17). Catalysed by enoyl-CoA hydratase: Cpin_6304.
23) (S)-Hydroxyhexanoyl-CoA <=> 3-Oxohexanoyl-CoA. (S)-Hydroxyhexanoyl-CoA + NAD+ <=> 3-Oxohexanoyl-CoA + NADH + H+ (R04748, EC 1.1.1.35). Catalysed by 3-hydroxyacyl-CoA dehydrogenase: Cpin_7062.
24) 3-Oxohexanoyl-CoA <=> Butanoyl-CoA + Acetyl-CoA. Acetyl-CoA + Butanoyl-CoA <=> CoA + 3-Oxohexanoyl-CoA (R01177, EC 2.3.1.16, 2.3.1.9). Catalysed by acetyl-CoA C-acetyltransferase: Cpin_6443; acetyl-CoA acyltransferase: Cpin_7110.
25) Butanoyl-CoA <=> Crotonoyl-CoA. Reaction R01175. No gene is listed for this step.
26) Crotonoyl-CoA <=> (S)-3-Hydroxybutanoyl-CoA. (S)-3-Hydroxybutanoyl-CoA <=> Crotonoyl-CoA + H2O (R03026, EC 4.2.1.17). Catalysed by enoyl-CoA hydratase: Cpin_6304.
27) (S)-3-Hydroxybutanoyl-CoA <=> Acetoacetyl-CoA. (S)-3-Hydroxybutanoyl-CoA + NAD+ <=> Acetoacetyl-CoA + NADH + H+ (R01975, EC 1.1.1.35). Catalysed by 3-hydroxyacyl-CoA dehydrogenase: Cpin_7062.
28) Acetoacetyl-CoA <=> Acetyl-CoA. 2 Acetyl-CoA <=> CoA + Acetoacetyl-CoA (R00238, EC 2.3.1.16, 2.3.1.9). Catalysed by acetyl-CoA C-acetyltransferase: Cpin_6443; acetyl-CoA acyltransferase: Cpin_7110.

Further reactions
* Hexadecanoic acid => Palmitoyl-CoA. ATP + Hexadecanoic acid + CoA <=> AMP + Palmitoyl-CoA + Diphosphate (R01280, EC 6.2.1.3). Catalysed by long-chain-fatty-acid---CoA ligase: Cpin_1114.
* Hexadecanoyl-[acp] => 3-Oxostearoyl-[acp]. Hexadecanoyl-[acp] + Malonyl-[acyl-carrier protein] <=> 3-Oxostearoyl-[acp] + Acyl-carrier protein + CO2 (R07762, EC 2.3.1.179, 2.3.1.41). Catalysed by 3-oxoacyl-[acyl-carrier-protein] synthase I: Cpin_1855, Cpin_1861, Cpin_1866, Cpin_5030, Cpin_6844; 3-oxoacyl-[acyl-carrier-protein] synthase II: Cpin_0157, Cpin_0362, Cpin_1867, Cpin_4968.
* 3-Oxostearoyl-[acp] => (3R)-3-Hydroxyoctadecanoyl-[acyl-carrier protein]. 3-Oxostearoyl-[acp] + NADPH + H+ <=> (3R)-3-Hydroxyoctadecanoyl-[acyl-carrier protein] + NADP+ (R07763, EC 1.1.1.100). Catalysed by 3-oxoacyl-[acyl-carrier protein] reductase: Cpin_0127, Cpin_0128, Cpin_0870, Cpin_1462, Cpin_1854, Cpin_2887, Cpin_3140, Cpin_4101, Cpin_4301, Cpin_4563, Cpin_5129, Cpin_5699.
* (3R)-3-Hydroxyoctadecanoyl-[acyl-carrier protein] => (2E)-Octadecenoyl-[acp]. (3R)-3-Hydroxyoctadecanoyl-[acyl-carrier protein] <=> (2E)-Octadecenoyl-[acp] + H2O (R07764, EC 2.3.1.-, 4.2.1.-). Catalysed by 3-hydroxyacyl-[acyl-carrier-protein] dehydratase: Cpin_1871, Cpin_5031.
* (2E)-Octadecenoyl-[acp] => Octadecanoyl-[acyl-carrier protein]. (2E)-Octadecenoyl-[acp] + NADH + H+ <=> Octadecanoyl-[acyl-carrier protein] + NAD+ (R07765, EC 1.3.1.9). Catalysed by enoyl-[acyl-carrier protein] reductase I: Cpin_6892; enoyl-[acyl-carrier protein] reductase II: Cpin_7295.
* Links Stearoyl-CoA and Oleoyl-CoA. Stearoyl-CoA + 2 Ferrocytochrome b5 + Oxygen + 2 H+ <=> Oleoyl-CoA + 2 Ferricytochrome b5 + 2 H2O (R02222, EC 1.14.19.1). Catalysed by stearoyl-CoA desaturase (Delta-9 desaturase): Cpin_3312, Cpin_4048, Cpin_4336.

This pathway is Fatty acid metabolism - Chitinophaga pinensis.
KEGG pathway cpi01212
Class: Pathway map

Modules complete in this genome
* beta-Oxidation, acyl-CoA synthesis (M00086)
* Fatty acid biosynthesis, initiation (M00082)
* Fatty acid biosynthesis, elongation (M00083)
